# Galactose metabolism - Pectobacterium parmentieri SCC3193
KEGG pathway pec00052
Organism: Pectobacterium parmentieri SCC3193 (Prokaryotes > Bacteria > Enterobacteria > Pectobacterium)
Genes are placed on KEGG's reference pathway by orthology. The organism may not use every step.
Class: Metabolism > Carbohydrate metabolism

Galactose degradation, Leloir pathway, galactose => alpha-D-glucose-1P (module M00632, complete in this genome):
(1) D-Galactose <=> alpha-D-Galactose (R10619, EC 5.1.3.3). Catalysed by aldose 1-epimerase: W5S_3057.
(2) alpha-D-Galactose => alpha-D-Galactose 1-phosphate. ATP + alpha-D-Galactose <=> ADP + alpha-D-Galactose 1-phosphate (R01092, EC 2.7.1.6). Catalysed by galactokinase: W5S_1232.
(3) alpha-D-Galactose 1-phosphate + UDP-glucose <=> UDP-alpha-D-galactose + D-Glucose 1-phosphate. UDP-glucose + alpha-D-Galactose 1-phosphate <=> D-Glucose 1-phosphate + UDP-alpha-D-galactose (R00955, EC 2.7.7.12). Catalysed by UDPglucose--hexose-1-phosphate uridylyltransferase: W5S_1231.
(4) UDP-alpha-D-galactose <=> UDP-glucose. UDP-glucose <=> UDP-alpha-D-galactose (R00291, EC 5.1.3.2). Catalysed by UDP-glucose 4-epimerase: W5S_3056.

Galactonate degradation, De Ley-Doudoroff pathway, galactonate => glycerate-3P (module M00552, complete in this genome):
(1) D-Galactonate => 2-Dehydro-3-deoxy-D-galactonate. D-Galactonate <=> 2-Dehydro-3-deoxy-D-galactonate + H2O (R03033, EC 4.2.1.6). Catalysed by galactonate dehydratase: W5S_1438, W5S_0025.
(2) 2-Dehydro-3-deoxy-D-galactonate => 2-Dehydro-3-deoxy-6-phospho-D-galactonate. ATP + 2-Dehydro-3-deoxy-D-galactonate <=> ADP + 2-Dehydro-3-deoxy-6-phospho-D-galactonate (R03387, EC 2.7.1.58). Catalysed by 2-dehydro-3-deoxygalactonokinase: W5S_0023.
(3) 2-Dehydro-3-deoxy-6-phospho-D-galactonate => D-Glyceraldehyde 3-phosphate. 2-Dehydro-3-deoxy-6-phospho-D-galactonate <=> Pyruvate + D-Glyceraldehyde 3-phosphate (R01064, EC 4.1.2.21). Catalysed by 2-dehydro-3-deoxyphosphogalactonate aldolase: W5S_0024.
(4) D-Glyceraldehyde 3-phosphate => 3-Phospho-D-glyceroyl phosphate. D-Glyceraldehyde 3-phosphate + Orthophosphate + NAD+ <=> 3-Phospho-D-glyceroyl phosphate + NADH + H+ (R01061, EC 1.2.1.12). Catalysed by glyceraldehyde 3-phosphate dehydrogenase (phosphorylating): W5S_2202.
(5) 3-Phospho-D-glyceroyl phosphate => 3-Phospho-D-glycerate. ATP + 3-Phospho-D-glycerate <=> ADP + 3-Phospho-D-glyceroyl phosphate (R01512, EC 2.7.2.3). Catalysed by phosphoglycerate kinase: W5S_4044.

Further reactions:
UDP-alpha-D-galactose <=> UDP-alpha-D-galactofuranose (R00505, EC 5.4.99.9). Catalysed by UDP-galactopyranose mutase: W5S_3004.
D-Tagatose 6-phosphate <=> D-Tagatose 1,6-bisphosphate. D-Tagatose 6-phosphate + ATP <=> D-Tagatose 1,6-bisphosphate + ADP (R03236, EC 2.7.1.11). Catalysed by 6-phosphofructokinase 1: W5S_0139, W5S_2193.
D-Tagatose 1,6-bisphosphate <=> Glycerone phosphate + D-Glyceraldehyde 3-phosphate (R01069, EC 4.1.2.40). Catalysed by tagatose 1,6-diphosphate aldolase GatY/KbaY: W5S_2372; D-tagatose-1,6-bisphosphate aldolase subunit GatZ/KbaZ: W5S_2365.
D-Tagatose 6-phosphate <=> D-Tagatose 1,6-bisphosphate. CTP + D-Tagatose 6-phosphate <=> CDP + D-Tagatose 1,6-bisphosphate (R03237, EC 2.7.1.11). Catalysed by 6-phosphofructokinase 1: W5S_0139, W5S_2193.
D-Tagatose 6-phosphate <=> D-Tagatose 1,6-bisphosphate. UTP + D-Tagatose 6-phosphate <=> UDP + D-Tagatose 1,6-bisphosphate (R03238, EC 2.7.1.11). Catalysed by 6-phosphofructokinase 1: W5S_0139, W5S_2193.
D-Tagatose 6-phosphate <=> D-Tagatose 1,6-bisphosphate. ITP + D-Tagatose 6-phosphate <=> IDP + D-Tagatose 1,6-bisphosphate (R03239, EC 2.7.1.11). Catalysed by 6-phosphofructokinase 1: W5S_0139, W5S_2193.
Lactose => alpha-D-Glucose + D-Galactose. Lactose + H2O <=> alpha-D-Glucose + D-Galactose (R01678, EC 3.2.1.23). Catalysed by beta-galactosidase: W5S_1682.
alpha-D-Glucose <=> alpha-D-Glucose 6-phosphate. ATP + alpha-D-Glucose <=> ADP + alpha-D-Glucose 6-phosphate (R01786, EC 2.7.1.2). Catalysed by glucokinase: W5S_3044.
Galactan => D-Galactose. Galactan + H2O <=> D-Galactose + Galactan (R01105, EC 3.2.1.23). Catalysed by beta-galactosidase: W5S_1682; beta-galactosidase: W5S_2606, W5S_1223.
alpha-D-Galactosyl-(1->3)-1D-myo-inositol <=> D-Galactose + myo-Inositol. alpha-D-Galactosyl-(1->3)-1D-myo-inositol + H2O <=> myo-Inositol + D-Galactose (R01194, EC 3.2.1.22). Catalysed by alpha-galactosidase: W5S_0754.
Raffinose => Sucrose. Raffinose + H2O <=> D-Galactose + Sucrose (R01103, EC 3.2.1.22). Catalysed by alpha-galactosidase: W5S_0754.
Sucrose => D-Glucose + D-Fructose. Sucrose + H2O <=> D-Fructose + D-Glucose (R00801, EC 3.2.1.20, 3.2.1.26). Catalysed by alpha-glucosidase: W5S_2597; beta-fructofuranosidase: W5S_0402.
Raffinose => Melibiose. Raffinose + H2O <=> Melibiose + D-Fructose (R02410, EC 3.2.1.26). Catalysed by beta-fructofuranosidase: W5S_0402.
Melibiose => D-Galactose + D-Glucose. Melibiose + H2O <=> D-Galactose + D-Glucose (R01101, EC 3.2.1.22). Catalysed by alpha-galactosidase: W5S_0754.
Stachyose => D-Galactose + Raffinose. Stachyose + H2O <=> Raffinose + D-Galactose (R03634, EC 3.2.1.22). Catalysed by alpha-galactosidase: W5S_0754.
Stachyose => D-Gal alpha 1->6D-Gal alpha 1->6D-Glucose. Stachyose + H2O <=> D-Gal alpha 1->6D-Gal alpha 1->6D-Glucose + D-Fructose (R03635, EC 3.2.1.26). Catalysed by beta-fructofuranosidase: W5S_0402.
D-Gal alpha 1->6D-Gal alpha 1->6D-Glucose => Melibiose + D-Galactose. D-Gal alpha 1->6D-Gal alpha 1->6D-Glucose + H2O <=> D-Galactose + Melibiose (R05549, EC 3.2.1.22). Catalysed by alpha-galactosidase: W5S_0754.
D-Glucose 1-phosphate <=> UDP-glucose. UTP + D-Glucose 1-phosphate <=> Diphosphate + UDP-glucose (R00289, EC 2.7.7.9). Catalysed by UTP--glucose-1-phosphate uridylyltransferase: W5S_2225, W5S_3000.
D-Glucose 1-phosphate <=> alpha-D-Glucose 6-phosphate (R00959, EC 5.4.2.2). Catalysed by phosphoglucomutase: W5S_3110.
3-beta-D-Galactosyl-sn-glycerol <=> Glycerol + D-Galactose. 3-beta-D-Galactosyl-sn-glycerol + H2O <=> D-Galactose + Glycerol (R01104, EC 3.2.1.22). Catalysed by alpha-galactosidase: W5S_0754.
Epimelibiose <=> D-Mannose + D-Galactose. Epimelibiose + H2O <=> D-Mannose + D-Galactose (R01329, EC 3.2.1.22). Catalysed by alpha-galactosidase: W5S_0754.
Melibiitol <=> D-Sorbitol + D-Galactose. Melibiitol + H2O <=> D-Sorbitol + D-Galactose (R02926, EC 3.2.1.22). Catalysed by alpha-galactosidase: W5S_0754.
N-Acetyl-D-galactosamine => N-Acetyl-D-galactosamine 6-phosphate. N-Acetyl-D-galactosamine + Protein N(pi)-phospho-L-histidine <=> N-Acetyl-D-galactosamine 6-phosphate + Protein histidine (R08366, EC 2.7.1.-). Catalysed by N-acetylgalactosamine PTS system EIIA component: W5S_2369; N-acetylgalactosamine PTS system EIIB component: W5S_2366; N-acetylgalactosamine PTS system EIIC component: W5S_2367; N-acetylgalactosamine PTS system EIID component: W5S_2368.
N-Acetyl-D-galactosamine 6-phosphate => D-Galactosamine 6-phosphate. N-Acetyl-D-galactosamine 6-phosphate + H2O <=> D-Galactosamine 6-phosphate + Acetate (R05168, EC 3.5.1.-). Catalysed by N-acetylgalactosamine-6-phosphate deacetylase: W5S_2370.
D-Galactosamine 6-phosphate => D-Tagatose 6-phosphate. D-Galactosamine 6-phosphate + H2O <=> D-Tagatose 6-phosphate + Ammonia (R08365, EC 3.5.99.-). Catalysed by D-galactosamine 6-phosphate deaminase/isomerase: W5S_2371.
D-Galactosamine => D-Galactosamine 6-phosphate. D-Galactosamine + Protein N(pi)-phospho-L-histidine <=> D-Galactosamine 6-phosphate + Protein histidine (R08367, EC 2.7.1.-). Catalysed by N-acetylgalactosamine PTS system EIIA component: W5S_2369.

Modules complete in this genome:
Galactonate degradation, De Ley-Doudoroff pathway, galactonate => glycerate-3P (M00552)
Galactose degradation, Leloir pathway, galactose => alpha-D-glucose-1P (M00632)
UDP-Gal biosynthesis, Gal => UDP-Gal (M00554)
UDP-Galf biosynthesis, UDP-Glc => UDP-Galf (M01004)
